Androgen metabolism in Homo sapiens
Subsystem of blankName (QuantitativeBiology/ai-hackathon-humangem), a genome-scale metabolic model of Homo sapiens. It holds 36 reactions and 23 genes.

1. MAR01945, EC 1.14.99.9
   H+ + NADPH + O2 + pregnenolone -> 17alpha-hydroxypregnenolone + H2O + NADP+  (endoplasmic reticulum)
   Genes: CYP17A1

2. MAR01960, EC 1.14.99.-
   17alpha-hydroxypregnenolone + NADPH + O2 <-> acetate + dehydroepiandrosterone + H2O + NADP+  (endoplasmic reticulum)
   Genes: CYP17A1 or BCO2
   Evidence: PMID 7578007, 10049998, 7578007, 10049998

3. dehydroepiandrosterone:NAD+ oxidoreductase (MAR01968), EC 1.1.1.145
   dehydroepiandrosterone + NAD+ -> 5-androstene-3,17-dione + H+ + NADH  (endoplasmic reticulum)
   Genes: HSD3B1 or HSD3B2

4. MAR01971, EC 5.3.3.1
   5-androstene-3,17-dione + H+ + NAD+ -> 4-androstene-3,17-dione + NADH  (endoplasmic reticulum)
   Genes: HSD3B1 or HSD3B2
   Evidence: PMID 2243100, 9536209

5. testosterone:NADP+ 17-oxidoreductase (MAR01974), EC 1.1.1.62, 1.1.1.64
   4-androstene-3,17-dione + H+ + NADPH -> NADP+ + testosterone  (endoplasmic reticulum)
   Genes: HSD17B6 or HSD17B2 or HSD17B1 or HSD17B3 or HSD17B7 or HSD17B12 or AKR1C3 or HSD17B11 or HSD17B8
   Evidence: PMID 10049998

6. dihydrotestosterone:NADP+ delta4-oxidoreductase (MAR01977), EC 1.3.1.22
   H+ + NADPH + testosterone -> 5-alpha-dihydrotestosterone + NADP+  (endoplasmic reticulum)
   Genes: SRD5A3 or SRD5A1 or SRD5A2
   Evidence: PMID 2339109, 1944596, 9208814, 17986282, 9536209

7. MAR02024, EC 1.1.1.145
   5-alpha-dihydrotestosterone + NADH <-> androstenediol + H+ + NAD+  (endoplasmic reticulum)
   Genes: HSD3B1 or HSD3B2
   Evidence: PMID 11134149, 10487690

8. Steryl-Sulfatase (MAR03601), EC 3.1.6.2
   5-alpha-dihydrotestosterone + H+ + sulfate <-> H2O + 5alpha-dihydrotestosterone-sulfate  (endoplasmic reticulum)
   Genes: STS
   Evidence: PMID 11886493

9. 5alpha-androstane-3,17-dione:NADP+ delta4-oxidoreductase (MAR02015), EC 1.3.1.22
   4-androstene-3,17-dione + H+ + NADPH <-> 5alpha-androstane-3,17-dione + NADP+  (endoplasmic reticulum)
   Genes: SRD5A3 or SRD5A1 or SRD5A2

10. Androsterone:NAD+ oxidoreductase (MAR02017), EC 1.1.1.209, 1.1.1.213, 1.1.1.50
   5alpha-androstane-3,17-dione + H+ + NADH -> androsterone + NAD+  (endoplasmic reticulum)
   Genes: AKR1C2 or AKR1C1 or AKR1C3 or AKR1C4

11. Steryl-Sulfatase (MAR03603), EC 3.1.6.2
   androsterone + H+ + sulfate <-> H2O + androsterone sulfate  (endoplasmic reticulum)
   Genes: STS
   Evidence: PMID 2969800

12. Androsterone:NADP+ oxidoreductase (MAR02019), EC 1.1.1.209, 1.1.1.213, 1.1.1.50
   5alpha-androstane-3,17-dione + H+ + NADPH -> androsterone + NADP+  (endoplasmic reticulum)
   Genes: AKR1C2 or AKR1C1 or AKR1C3 or AKR1C4

13. MAR02020, EC 3.1.6.2
   androsterone sulfate + H2O <-> androsterone + H+ + sulfate  (cytosol)
   Genes: STS
   Evidence: PMID 2969800

14. MAR02025, EC 3.1.6.2
   5-alpha-dihydrotestosterone + H+ + sulfate <-> 5alpha-dihydrotestosterone-sulfate + H2O  (cytosol)
   Genes: STS
   Evidence: PMID 11886493

15. 3Beta-Hydroxy-Delta5-Steroid Dehydrogenase (MAR03400), EC 1.1.1.145
   H+ + NAD+ + androstenediol <-> NADH + 5-alpha-dihydrotestosterone  (mitochondria)
   Genes: HSD3B1 or HSD3B2
   Evidence: PMID 10487690, 11134149

16. Steryl-Sulfatase (MAR03600), EC 3.1.6.2
   H+ + sulfate + 5-alpha-dihydrotestosterone <-> H2O + 5alpha-dihydrotestosterone-sulfate  (lysosome)
   Genes: STS
   Evidence: PMID 11886493

17. Steryl-Sulfatase (MAR03602), EC 3.1.6.2
   H+ + sulfate + androsterone <-> H2O + androsterone sulfate  (lysosome)
   Genes: STS
   Evidence: PMID 2969800

18. MAR01944, EC 1.14.99.9
   H+ + NADPH + O2 + pregnenolone -> 17alpha-hydroxypregnenolone + H2O + NADP+  (cytosol)
   Genes: CYP17A1
   Evidence: PMID 10406467

19. MAR01958, EC 4.1.2.30
   17alpha-hydroxypregnenolone + 2 H+ + 2 NADPH + O2 -> acetaldehyde + dehydroepiandrosterone + 2 H2O + 2 NADP+  (cytosol)
   Genes: CYP17A1
   Evidence: PMID 10406467, 9536209

20. dehydroepiandrosterone:NAD+ oxidoreductase (MAR01967), EC 1.1.1.145
   dehydroepiandrosterone + NAD+ -> 5-androstene-3,17-dione + H+ + NADH  (cytosol)
   Genes: HSD3B1 or HSD3B2

21. MAR01970, EC 5.3.3.1
   5-androstene-3,17-dione + H+ + NAD+ -> 4-androstene-3,17-dione + NADH  (cytosol)
   Genes: HSD3B1 or HSD3B2
   Evidence: PMID 2243100, 9536209

22. testosterone:NADP+ 17-oxidoreductase (MAR01973), EC 1.1.1.62, 1.1.1.64
   4-androstene-3,17-dione + H+ + NADPH -> NADP+ + testosterone  (cytosol)
   Genes: HSD17B6 or HSD17B2 or HSD17B1 or HSD17B3 or HSD17B7 or HSD17B12 or AKR1C3 or HSD17B11 or HSD17B8
   Evidence: PMID 2197970, 8547185, 8075637, 9536209, 10049998

23. dihydrotestosterone:NADP+ delta4-oxidoreductase (MAR01976), EC 1.3.1.22
   H+ + NADPH + testosterone -> 5-alpha-dihydrotestosterone + NADP+  (cytosol)
   Genes: SRD5A3 or SRD5A1 or SRD5A2
   Evidence: PMID 2339109, 1944596, 9208814, 17986282, 9536209

24. 3beta-Hydroxysteroid:NADP+ oxidoreductase (MAR01978), EC 1.1.1.50
   5-alpha-dihydrotestosterone + H+ + NADPH <-> 5alpha-androstane-3alpha,17beta-diol + NADP+  (cytosol)
   Genes: AKR1C4
   Evidence: PMID 11134149, 10487690

25. MAR02022, EC 1.1.1.145
   5-alpha-dihydrotestosterone + NADH <-> androstenediol + H+ + NAD+  (cytosol)
   Genes: HSD3B1 or HSD3B2
   Evidence: PMID 11134149, 10487690

26. 5alpha-androstane-3,17-dione:NADP+ delta4-oxidoreductase (MAR02014), EC 1.3.1.3, 1.3.99.6
   4-androstene-3,17-dione + H+ + NADPH <-> 5alpha-androstane-3,17-dione + NADP+  (cytosol)
   Genes: AKR1D1

27. Androsterone:NAD+ oxidoreductase (MAR02016), EC 1.1.1.209, 1.1.1.213, 1.1.1.50
   5alpha-androstane-3,17-dione + H+ + NADH -> androsterone + NAD+  (cytosol)
   Genes: AKR1C2 or AKR1C1 or AKR1C3 or AKR1C4

28. Androsterone:NADP+ oxidoreductase (MAR02018), EC 1.1.1.209, 1.1.1.213, 1.1.1.50
   5alpha-androstane-3,17-dione + H+ + NADPH -> androsterone + NADP+  (cytosol)
   Genes: AKR1C2 or AKR1C1 or AKR1C3 or AKR1C4

29. 3'-phosphoadenylylsulfate:alcohol sulfotransferase (MAR01969), EC 2.8.2.4
   dehydroepiandrosterone + PAPS -> dehydroepiandrosterone sulfate + H+ + PAP  (cytosol)
   Genes: SULT1E1
   Evidence: PMID 7589785, 10049998

30. MAR01959, EC 1.14.99.-
   17alpha-hydroxypregnenolone + NADPH + O2 -> acetate + dehydroepiandrosterone + H2O + NADP+  (cytosol)
   Genes: CYP17A1 or BCO2
   Evidence: PMID 7578007, 10049998, 7578007, 10049998

31. MAR01962, EC 2.8.2.2
   17alpha-hydroxypregnenolone + PAPS -> 17alpha-hydroxypregnenolone sulfate + H+ + PAP  (cytosol)
   Genes: SULT2B1
   Evidence: PMID 1606923, 10049998

32. MAR01963, EC 3.1.6.2
   17alpha-hydroxypregnenolone sulfate + H2O -> 17alpha-hydroxypregnenolone + H+ + sulfate  (cytosol)
   Genes: STS
   Evidence: PMID 1606923, 10049998

33. 17alpha-Hydroxypregnenolone:NAD+ 3-oxidoreductase (MAR01982), EC 1.1.1.145
   17alpha-hydroxypregnenolone + NAD+ -> H+ + NADH + pregn-5-ene-3,20-dione-17-ol  (cytosol)
   Genes: HSD3B1 or HSD3B2
   Evidence: PMID 2243100, 2770297, 1944309, 12832414

34. MAR01983, EC 5.3.3.1
   pregn-5-ene-3,20-dione-17-ol -> 17alpha-hydroxyprogesterone  (cytosol)
   Genes: HSD3B1 or HSD3B2
   Evidence: PMID 2243100

35. 3'-phosphoadenylyl-sulfate:pregnenolone sulfotransferase (MAR01952), EC 2.8.2.2
   PAPS + pregnenolone -> H+ + PAP + pregnenolone sulfate  (cytosol)
   Genes: SULT2B1

36. Pregnenolone-sulfate sulfohydrolase (MAR01953), EC 3.1.6.2
   H2O + pregnenolone sulfate -> H+ + pregnenolone + sulfate  (cytosol)
   Genes: STS
   Evidence: PMID 10049998, 1606923

Genes: CYP17A1, SULT2B1, STS, BCO2, HSD3B1, HSD3B2, SULT1E1, HSD17B6, HSD17B2, HSD17B1, HSD17B3, HSD17B7, HSD17B12, AKR1C3, HSD17B11, HSD17B8, SRD5A3, SRD5A1, SRD5A2, AKR1C4, AKR1D1, AKR1C2, AKR1C1